2-Acyl-sn-glycero-3-phosphoglycerol (N-C18:1) metabolism (SMP0685532)

Organism: Campylobacter hominis
Category: Metabolite Pathway / Metabolic
Propagated by homology from SMP0653543

Description
The metabolism of 1-Acyl-sn-glycero-3-phosphoethanolamine compounds represents a tightly coordinated sequence of biosynthetic and degradative processes that connect lipid metabolism with central carbon pathways such as glycolysis. The pathway typically begins with the formation of glycerol 3-phosphate, generated through the NADPH-dependent reduction of dihydroxyacetone phosphate (DHAP) by glycerol-3-phosphate dehydrogenase, linking the lipid pathway to glycolytic intermediates. This glycerol 3-phosphate then serves as a foundational scaffold for phospholipid biosynthesis. In the first acylation step, glycerol-3-phosphate acyltransferase transfers an acyl group from a corresponding acyl-CoA (such as lauroyl-, myristoyl-, or palmitoyl-CoA) to the sn-1 position, producing a lysophosphatidic acid (LysoPA) species. A second acyl chain, typically unsaturated, is added at the sn-2 position by 1-acylglycerol-3-phosphate O-acyltransferase, forming a fully acylated phosphatidic acid (PA). This PA is then activated by CDP-diglyceride synthetase using cytidine triphosphate (CTP) to yield CDP-diacylglycerol (CDP-DG), a key intermediate in the biosynthesis of phospholipids. Through the action of phosphatidylserine synthase, L-serine is incorporated to form phosphatidylserine (PS), which is subsequently decarboxylated by phosphatidylserine decarboxylase to produce phosphatidylethanolamine (PE). This PE can then undergo N-acylation of its ethanolamine headgroup, catalyzed by phospholipase A1, which transfers an additional acyl group (often saturated) from an acyl-CoA to form 1-Acyl-sn-glycero-3-phosphoethanolamine (N-acyl-PE). At this point, the N-acyl-PE molecule may function as a membrane-associated signaling or structural lipid. However, it can also be routed back into central metabolism. Glycerophosphoryl diester phosphodiesterase hydrolyzes the compound to yield 1-acyl-sn-glycerol 3-phosphate, ethanolamine, and a proton. The liberated ethanolamine is further catabolized by ethanolamine ammonia-lyase, which converts it into acetaldehyde and ammonia. Acetaldehyde is then oxidized by acetaldehyde dehydrogenase in the presence of NAD⁺ and Coenzyme A to form acetyl-CoA, a core metabolic intermediate that feeds directly into the TCA cycle or glycolysis via the acetyl-CoA.